Pentose and glucuronate interconversions in Staphylococcus pseudintermedius HKU10 03
Subsystem of AGORA2 Staphylococcus pseudintermedius HKU10 03, a genome-scale metabolic model of Staphylococcus pseudintermedius HKU10 03, version 2.01. It holds 12 reactions and 16 genes.

1. L-arabinitol:NADP oxidoreductase, EC 1.1.1.21
   L-arabinitol + NADP+ <-> L-arabinose + H+ + NADPH  (cytosol)
   Genes: SPSINT_RS07010 or SPSINT_RS07775
   MetaNetX MNXR757

2. L-arabinose isomerase, EC 5.3.1.4
   L-arabinose <-> L-Ribulose  (cytosol)
   Genes: SPSINT_RS09245 or WP_015729459.1
   MetaNetX MNXR5440

3. 2-dehydro-3-deoxygluconokinase, EC 2.7.1.178, 2.7.1.45
   2-Dehydro-3-deoxy-D-gluconate + ATP -> 2-Dehydro-3-deoxy-D-gluconate 6-phosphate + ADP + H+  (cytosol)
   Genes: SPSINT_RS08995

4. D ribose aldose ketose isomerase
   D-ribose <-> D-ribulose  (cytosol)
   Genes: WP_015729626.1 or SPSINT_RS10865
   MetaNetX MNXR71594

5. GDP-L-galactose phosphorylase
   phosphate + GDP-L-galactose <-> D-galactopyranose 1-phosphate + GDP + H+  (cytosol)
   Genes: WP_015729134.1

6. L-Galactono-1,4-lactone:oxygen 3-oxidoreductase
   L-Galactono-1,4-lactone + O2 <-> L-ascorbate + Hydrogen peroxide + H+  (cytosol)
   Genes: WP_015729356.1

7. D-Galactono-1,4-lactone hydroxyacylhydrolase
   gamma-D-Galactonolactone + H2O <-> D-Galactonate + H+  (cytosol)
   Genes: pth [WP_014614803.1]

8. ATP:D-galacturonate 1-phosphotransferase
   ATP + D-Galacturonate <-> ADP + D-Galacturonate 1-phosphate  (cytosol)
   Genes: udk [WP_014613750.1]

9. L-ribulose-5-phosphate 3-epimerase, EC 5.1.3.22, 5.-.-.-
   L-Ribulose 5-phosphate <-> L-Xylulose 5-phosphate  (cytosol)
   Genes: 937773.3.927_38.peg
   MetaNetX MNXR5347

10. L-ribulose-phosphate 4-epimerase, EC 5.1.3.4
   L-Ribulose 5-phosphate <-> D-xylulose 5-phosphate(2-)  (cytosol)
   Genes: SPSINT_RS07825
   MetaNetX MNXR4588

11. UDPglucoseNAD+ oxidoreductase, EC 1.1.1.22
   H2O + 2 NAD+ + UDPglucose <-> 3 H+ + 2 NADH + UDP-D-glucuronate  (cytosol)
   MetaNetX MNXR70030

12. xylose isomerase, EC 5.3.1.5
   aldehydo-D-xylose <-> D-xylulose  (cytosol)
   Genes: P3U61_RS00395 [WP_015729784.1] or (P3U61_RS08950 [WP_014614399.1] or SPSINT_RS03355)
   MetaNetX MNXR93714

Genes: SPSINT_RS07010, SPSINT_RS07775, SPSINT_RS09245, WP_015729459.1, SPSINT_RS08995, WP_015729626.1, SPSINT_RS10865, WP_015729134.1, WP_015729356.1, pth, udk, 937773.3.927_38.peg, SPSINT_RS07825, P3U61_RS00395, P3U61_RS08950, SPSINT_RS03355